Cardiolipin Biosynthesis CL(16:1(9Z)/16:1(9Z)/20:3(11Z,14Z,17Z)/20:3(11Z,14Z,17Z)) (SMP0640664)

Organism: Rattus norvegicus
Category: Metabolite Pathway / Metabolic
Propagated by homology from SMP0209817

Description
Cardiolipin (CL) is an important component of the inner mitochondrial membrane where it constitutes about 20% of the total lipid composition. It is essential for the optimal function of numerous enzymes that are involved in mitochondrial energy metabolism (Wikipedia). Cardiolipin biosynthesis occurs mainly in the mitochondria, but there also exists an alternative synthesis route for CDP-diacylglycerol that takes place in the endoplasmic reticulum. This second route may supplement this pathway. All membrane-localized enzymes are coloured dark green in the image. First, dihydroxyacetone phosphate (or glycerone phosphate) from glycolysis is used by the cytosolic enzyme glycerol-3-phosphate dehydrogenase [NAD(+)] to synthesize sn-glycerol 3-phosphate. Second, the mitochondrial outer membrane enzyme glycerol-3-phosphate acyltransferase esterifies an acyl-group to the sn-1 position of sn-glycerol 3-phosphate to form 1-acyl-sn-glycerol 3-phosphate (lysophosphatidic acid or LPA). Third, the enzyme 1-acyl-sn-glycerol-3-phosphate acyltransferase converts LPA into phosphatidic acid (PA or 1,2-diacyl-sn-glycerol 3-phosphate) by esterifying an acyl-group to the sn-2 position of the glycerol backbone. PA is then transferred to the inner mitochondrial membrane to continue cardiolipin synthesis. Fourth, magnesium-dependent phosphatidate cytidylyltransferase catalyzes the conversion of PA into CDP-diacylglycerol. Fifth, CDP-diacylglycerol--glycerol-3-phosphate 3-phosphatidyltransferase synthesizes phosphatidylglycerophosphate (PGP). Sixth, phosphatidylglycerophosphatase and protein-tyrosine phosphatase dephosphorylates PGP to form phosphatidylglycerol (PG). Last, cardiolipin synthase catalyzes the synthesis of cardiolipin by transferring a phosphatidyl group from a second CDP-diacylglycerol to PG. It requires a divalent metal cation cofactor.

References
PMID 15057822, PMID 22673903, PMID 15489334, PMID 15632090